Glycerophospholipid metabolism in an organism or community that the file does not name
Subsystem of AH_model (Danielmoraisg/Master-degree), a genome-scale metabolic model of an organism or community that the file does not name. It holds 33 reactions and 24 genes.

1. R02055 C3 (Phosphatidylserine=>Phosphatidylethanolamine+CO2) (aageg), EC 4.1.1.65
   C02737_Phosphatidylserine => C00011 + C00350_Phosphatidylethanolamine  (cytoplasmic)
   Genes: PSD1_KLULA_KLLA0D08096g

2. R02056 C3 (S-Adenosyl-L-methionine+Phosphatidylethanolamine=>S-Adenosyl-L-homocysteine+Phosphatidyl-N-methylethanolamine) (aafeb), EC 2.1.1.17
   C00350_Phosphatidylethanolamine + C00019_S-Adenosyl-L-methionine => C01241_Phosphatidyl-N-methylethanolamine + C00021_S-Adenosyl-L-homocysteine  (cytoplasmic)
   Genes: OPI3_KLULA_KLLA0B14234g or PEM1_KLULA_KLLA0F18282g

3. R03424 C3 (S-Adenosyl-L-methionine+Phosphatidyl-N-methylethanolamine=>S-Adenosyl-L-homocysteine+Phosphatidyl-N-dimethylethanolamine) (aajdc), EC 2.1.1.16, 2.1.1.71
   C01241_Phosphatidyl-N-methylethanolamine + C00019_S-Adenosyl-L-methionine => C04308_Phosphatidyl-N-dimethylethanolamine + C00021_S-Adenosyl-L-homocysteine  (cytoplasmic)
   Genes: OPI3_KLULA_KLLA0B14234g

4. R01320 C3 (S-Adenosyl-L-methionine+Phosphatidyl-N-dimethylethanolamine=>S-Adenosyl-L-homocysteine+Phosphatidylcholine) (abacb), EC 2.1.1.16, 2.1.1.71
   C04308_Phosphatidyl-N-dimethylethanolamine + C00019_S-Adenosyl-L-methionine => C00157_Phosphatidylcholine + C00021_S-Adenosyl-L-homocysteine  (cytoplasmic)
   Genes: OPI3_KLULA_KLLA0B14234g

5. R01310 C3 (Phosphatidylcholine+H2O+H+=>Phosphatidate+Choline) (abiea), EC 3.1.4.4
   C00001 + C00157_Phosphatidylcholine + C00080_H+ => C00114_Choline + C00416_Phosphatidate  (cytoplasmic)
   Genes: SPO14_KLULA_KLLA0F21274g

6. R01021 C3 (ATP+Choline=>ADP+Cholinephosphate) (aacjf), EC 2.7.1.32
   C00002_ATP + C00114_Choline => C00588_Choline phosphate + C00008_ADP  (cytoplasmic)
   Genes: CKI1_KLULA_KLLA0D16500g

7. R01890 C3 (CTP+Cholinephosphate=>Diphosphate+CDP-choline+H+) (aagfb), EC 2.7.7.15
   C00063_CTP + C00588_Choline phosphate => C00013_Diphosphate + C00307_CDP-choline + C00080_H+  (cytoplasmic)
   Genes: PCT1_KLULA_KLLA0E16611g

8. R00842 C3 (Glyceronephosphate+NADH+H+=>sn-Glycerol3-phosphate+NAD+) (aaagg), EC 1.1.1.8, 1.1.1.94
   C00111_Glycerone phosphate + C00004_NADH + C00080_H+ => C00093_sn-Glycerol 3-phosphate + C00003_NAD+  (cytoplasmic)
   Genes: GPD1_KLULA_KLLA0C04004g

9. R01470 C3 (sn-glycero-3-Phosphoethanolamine+H2O<=>Ethanolamine+sn-Glycerol3-phosphate) (abcfe), EC 3.1.4.2, 3.1.4.46
   C00001 + C01233_sn-glycero-3-Phosphoethanolamine <=> C00093_sn-Glycerol 3-phosphate + C00189_Ethanolamine  (cytoplasmic)
   Genes: GDE1_KLULA_KLLA0F00660g or YPL206C_KLULA_KLLA0B02464g

10. R01468 C3 (ATP+Ethanolamine=>ADP+Ethanolaminephosphate) (abhjg), EC 2.7.1.82
   C00189_Ethanolamine + C00002_ATP => C00346_Ethanolamine phosphate + C00008_ADP  (cytoplasmic)
   Genes: CKI1_KLULA_KLLA0D16500g

11. R02038 C3 (CTP+Ethanolaminephosphate=>Diphosphate+CDP-ethanolamine) (aafhj), EC 2.7.7.14
   C00063_CTP + C00346_Ethanolamine phosphate => C00570_CDP-ethanolamine + C00013_Diphosphate  (cytoplasmic)
   Genes: MUQ1_KLULA_KLLA0C18139g

12. R02057 C3 (CDP-ethanolamine+1,2-Diacyl-sn-glycerol=>CMP+Phosphatidylethanolamine) (abdjj), EC 2.7.8.1
   C00570_CDP-ethanolamine + C00641_1,2-Diacyl-sn-glycerol => C00055_CMP + C00350_Phosphatidylethanolamine  (cytoplasmic)
   Genes: CPT1_KLULA_KLLA0F24354g

13. R04480 C3 (Phosphatidylethanolamine+CoA=>1-Acyl-sn-glycero-3-phosphoethanolamine+Acyl-CoA) (aaggd), EC 2.3.1.23
   C00010_CoA + C00350_Phosphatidylethanolamine => C04438_1-Acyl-sn-glycero-3-phosphoethanolamine + C00040_Acyl-CoA  (cytoplasmic)
   Genes: ALE1_KLULA_KLLA0F20163g or TAZ1_KLULA_KLLA0B10978g

14. R01318 C3 (Acyl-CoA+1-Acyl-sn-glycero-3-phosphocholine=>CoA+Phosphatidylcholine+H+) (aagge), EC 2.3.1.23
   C00040_Acyl-CoA + C04230_1-Acyl-sn-glycero-3-phosphocholine => C00010_CoA + C00157_Phosphatidylcholine + C00080_H+  (cytoplasmic)
   Genes: ALE1_KLULA_KLLA0F20163g or TAZ1_KLULA_KLLA0B10978g

15. R02756 C3 (Acylglyceronephosphate+NADPH+H+=>1-Acyl-sn-glycerol3-phosphate+NADP+) (aafff), EC 1.1.1.101
   C00005_NADPH + C00080_H+ + C03372_Acylglycerone phosphate => C00006_NADP+ + C00681_1-Acyl-sn-glycerol 3-phosphate  (cytoplasmic)
   Genes: AYR1_KLULA_KLLA0F04455g

16. R09034 C3 (Acyl-CoA+1-Acylglycerophosphoinositol<=>CoA+1-Phosphatidyl-D-myo-inositol) (abcab), EC 2.3.1.23
   C00040_Acyl-CoA + C03819_1-Acylglycerophosphoinositol <=> C00010_CoA + C01194_1-Phosphatidyl-D-myo-inositol  (cytoplasmic)
   Genes: ALE1_KLULA_KLLA0F20163g or TAZ1_KLULA_KLLA0B10978g

17. R09037 C3 (Acyl-CoA+Monolysocardiolipin<=>CoA+Cardiolipin) (abcaf), EC 2.3.1.23
   C00040_Acyl-CoA + C18129_Monolysocardiolipin <=> C00010_CoA + C05980_Cardiolipin  (cytoplasmic)
   Genes: ALE1_KLULA_KLLA0F20163g or TAZ1_KLULA_KLLA0B10978g

18. R01013 C3 (Acyl-CoA+Glyceronephosphate=>CoA+Acylglyceronephosphate) (aagij), EC 2.3.1.42
   C00040_Acyl-CoA + C00111_Glycerone phosphate => C00010_CoA + C03372_Acylglycerone phosphate  (cytoplasmic)
   Genes: GPT2_KLULA_KLLA0F16104g or SCT1_KLULA_KLLA0B10538g

19. R03416 C3 (1-Acyl-sn-glycero-3-phosphoethanolamine+H2O=>Fattyacid+sn-glycero-3-Phosphoethanolamine) (abecc), EC 3.1.1.5
   C00001 + C04438_1-Acyl-sn-glycero-3-phosphoethanolamine => C01233_sn-glycero-3-Phosphoethanolamine + C00162_Fatty acid  (cytoplasmic)
   Genes: NTE1_KLLA0B05225g or PLB_KLLA0C05940g or SPO1_KLULA_KLLA0F12232g

20. R02051 C3 (Phosphatidylethanolamine+H2O=>Ethanolamine+Phosphatidate) (abief), EC 3.1.4.4
   C00001 + C00350_Phosphatidylethanolamine => C00189_Ethanolamine + C00416_Phosphatidate  (cytoplasmic)
   Genes: SPO14_KLULA_KLLA0F21274g

21. R01799 C3 (CTP+Phosphatidate=>Diphosphate+CDP-diacylglycerol) (abbjd), EC 2.7.7.41
   C00063_CTP + C00416_Phosphatidate => C00269_CDP-diacylglycerol + C00013_Diphosphate  (cytoplasmic)
   Genes: CDS1_KLULA_KLLA0F24640g

22. R09944 C3 (CTP+1,2-Diacyl-sn-glycerol<=>CDP+Phosphatidate) (abhjh), EC 2.7.1.174
   C00063_CTP + C00641_1,2-Diacyl-sn-glycerol <=> C00112_CDP + C00416_Phosphatidate  (cytoplasmic)
   Genes: DGK1_KLULA_KLLA0F08635g

23. R01321 C3 (CDP-choline+1,2-Diacyl-sn-glycerol=>CMP+Phosphatidylcholine) (abebi), EC 2.7.8.2
   C00307_CDP-choline + C00641_1,2-Diacyl-sn-glycerol => C00055_CMP + C00157_Phosphatidylcholine  (cytoplasmic)
   Genes: CPT1_KLULA_KLLA0F24354g

24. R02055 C4 (Phosphatidylserine=>Phosphatidylethanolamine+CO2) (aageh), EC 4.1.1.65
   C02737_Phosphatidylserine => C00011 + C00350_Phosphatidylethanolamine  (mitochondrial)
   Genes: PSD1_KLULA_KLLA0D08096g

25. R00848 C3 (Glyceronephosphate+FADH2=>sn-Glycerol3-phosphate+FAD) (abagd), EC 1.1.5.3
   C00111_Glycerone phosphate + C01352_FADH2 => C00093_sn-Glycerol 3-phosphate + C00016_FAD  (cytoplasmic)
   Genes: GUT2_KLULA_KLLA0A00418g

26. R03417 C3 (2-Acyl-sn-glycero-3-phosphoethanolamine+H2O=>Fattyacid+sn-glycero-3-Phosphoethanolamine) (abedg), EC 3.1.1.5
   C00001 + C05973_2-Acyl-sn-glycero-3-phosphoethanolamine => C01233_sn-glycero-3-Phosphoethanolamine + C00162_Fatty acid  (cytoplasmic)
   Genes: NTE1_KLLA0B05225g or PLB_KLLA0C05940g or SPO1_KLULA_KLLA0F12232g

27. R01799 C4 (CTP+Phosphatidate=>Diphosphate+CDP-diacylglycerol) (abgig), EC 2.7.7.41
   C00063_CTP + C00416_Phosphatidate => C00013_Diphosphate + C00269_CDP-diacylglycerol  (mitochondrial)
   Genes: CDS1_KLULA_KLLA0F24640g

28. R01801 C4 (CDP-diacylglycerol+sn-Glycerol3-phosphate=>CMP+Phosphatidylglycerophosphate) (abeaf), EC 2.7.8.5
   C00269_CDP-diacylglycerol + C00093_sn-Glycerol 3-phosphate => C03892_Phosphatidylglycerophosphate + C00055_CMP  (mitochondrial)
   Genes: PGS1_KLULA_KLLA0A08580g

29. R02029 C4 (Phosphatidylglycerophosphate+H2O=>Phosphatidylglycerol+Orthophosphate) (aabhg), EC 3.1.3.27
   C00001 + C03892_Phosphatidylglycerophosphate => C00344_Phosphatidylglycerol + C00009_Orthophosphate  (mitochondrial)
   Genes: GEP4_KLULA_KLLA0E16633g

30. R07390 C4 (2Phosphatidylglycerol<=>Cardiolipin+Glycerol) (abefe)
   2 C00344_Phosphatidylglycerol <=> C00116_Glycerol + C05980_Cardiolipin  (mitochondrial)

31. R09038 C4 (Cardiolipin+H2O<=>Monolysocardiolipin+Fattyacid) (aaajg)
   C00001 + C05980_Cardiolipin <=> C00162_Fatty acid + C18129_Monolysocardiolipin  (mitochondrial)

32. R02746 C3 (1-Acyl-sn-glycero-3-phosphocholine+H2O=>sn-glycero-3-Phosphocholine+Fattyacid) (abhea), EC 3.1.1.5
   C00001 + C04230_1-Acyl-sn-glycero-3-phosphocholine => C00162_Fatty acid + C00670_sn-glycero-3-Phosphocholine  (cytoplasmic)
   Genes: NTE1_KLLA0B05225g or PLB_KLLA0C05940g or SPO1_KLULA_KLLA0F12232g

33. R01030 C3 (sn-glycero-3-Phosphocholine+H2O=>Choline+sn-Glycerol3-phosphate) (abdic), EC 3.1.4.2, 3.1.4.46
   C00001 + C00670_sn-glycero-3-Phosphocholine => C00114_Choline + C00093_sn-Glycerol 3-phosphate  (cytoplasmic)
   Genes: GDE1_KLULA_KLLA0F00660g or YPL206C_KLULA_KLLA0B02464g

Genes: GPD1_KLULA_KLLA0C04004g, GEP4_KLULA_KLLA0E16633g, CKI1_KLULA_KLLA0D16500g, OPI3_KLULA_KLLA0B14234g, PEM1_KLULA_KLLA0F18282g, AYR1_KLULA_KLLA0F04455g, MUQ1_KLULA_KLLA0C18139g, PSD1_KLULA_KLLA0D08096g, PCT1_KLULA_KLLA0E16611g, ALE1_KLULA_KLLA0F20163g, TAZ1_KLULA_KLLA0B10978g, GPT2_KLULA_KLLA0F16104g, SCT1_KLULA_KLLA0B10538g, GUT2_KLULA_KLLA0A00418g, CDS1_KLULA_KLLA0F24640g, GDE1_KLULA_KLLA0F00660g, YPL206C_KLULA_KLLA0B02464g, CPT1_KLULA_KLLA0F24354g, PGS1_KLULA_KLLA0A08580g, NTE1_KLLA0B05225g, PLB_KLLA0C05940g, SPO1_KLULA_KLLA0F12232g, DGK1_KLULA_KLLA0F08635g, SPO14_KLULA_KLLA0F21274g